Cardiolipin Biosynthesis CL(18:2(9Z,12Z)/20:2(11Z,14Z)/18:1(9Z)/18:4(6Z,9Z,12Z,15Z)) (SMP0295973)

Organism: Mus musculus
Category: Metabolite Pathway / Metabolic

Description
Cardiolipin (CL) is an important component of the inner mitochondrial membrane where it constitutes about 20% of the total lipid composition. It is essential for the optimal function of numerous enzymes that are involved in mitochondrial energy metabolism (Wikipedia). Cardiolipin biosynthesis occurs mainly in the mitochondria, but there also exists an alternative synthesis route for CDP-diacylglycerol that takes place in the endoplasmic reticulum. This second route may supplement this pathway. All membrane-localized enzymes are coloured dark green in the image. First, dihydroxyacetone phosphate (or glycerone phosphate) from glycolysis is used by the cytosolic enzyme glycerol-3-phosphate dehydrogenase [NAD(+)] to synthesize sn-glycerol 3-phosphate. Second, the mitochondrial outer membrane enzyme glycerol-3-phosphate acyltransferase esterifies an acyl-group to the sn-1 position of sn-glycerol 3-phosphate to form 1-acyl-sn-glycerol 3-phosphate (lysophosphatidic acid or LPA). Third, the enzyme 1-acyl-sn-glycerol-3-phosphate acyltransferase converts LPA into phosphatidic acid (PA or 1,2-diacyl-sn-glycerol 3-phosphate) by esterifying an acyl-group to the sn-2 position of the glycerol backbone. PA is then transferred to the inner mitochondrial membrane to continue cardiolipin synthesis. Fourth, magnesium-dependent phosphatidate cytidylyltransferase catalyzes the conversion of PA into CDP-diacylglycerol. Fifth, CDP-diacylglycerol--glycerol-3-phosphate 3-phosphatidyltransferase synthesizes phosphatidylglycerophosphate (PGP). Sixth, phosphatidylglycerophosphatase and protein-tyrosine phosphatase dephosphorylates PGP to form phosphatidylglycerol (PG). Last, cardiolipin synthase catalyzes the synthesis of cardiolipin by transferring a phosphatidyl group from a second CDP-diacylglycerol to PG. It requires a divalent metal cation cofactor.

Reactions among these elements
1. Dihydroxyacetone phosphate + NADH => Glycerol 3-phosphate + NAD; catalysed by Glycerol-3-phosphate dehydrogenase [NAD(+)], cytoplasmic (Gpd1)
2. Linoleoyl-CoA + Glycerol 3-phosphate => Coenzyme A + LysoPA(18:2(9Z,12Z)/0:0); catalysed by Glycerol-3-phosphate acyltransferase (Gpam), glycerol-3-phosphate acyltransferase
3. LysoPA(18:2(9Z,12Z)/0:0) + Eicosadienoyl-CoA => Coenzyme A + PA(18:2(9Z,12Z)/20:2(11Z,14Z)); catalysed by 1-Acyl-sn-glycerol-3-phosphate acyltransferase epsilon

Proteins
Glycerol-3-phosphate dehydrogenase [NAD(+)], cytoplasmic (Gpd1, P13707); Glycerol-3-phosphate dehydrogenase [NAD(+)], cytoplasmic (Gpd1, Q5DTS5); 1-Acyl-sn-glycerol-3-phosphate acyltransferase epsilon (Agpat5, Q9D1E8); 1-acyl-sn-glycerol-3-phosphate acyltransferase epsilon (Agpat5, Q8CGN6); Phosphatidate cytidylyltransferase 2 (Cds2, Q99L43); Phosphatidate cytidylyltransferase 2 (Cds2, Q6NSU1); CDP-diacylglycerol--glycerol-3-phosphate 3-phosphatidyltransferase, mitochondrial (Pgs1, Q8BHF7); CDP-diacylglycerol--glycerol-3-phosphate 3-phosphatidyltransferase, mitochondrial (Pgs1, Q8R4R7); Phosphatidylglycerophosphatase and protein-tyrosine phosphatase 1 (Ptpmt1, Q66GT5); Phosphatidylglycerophosphatase and protein-tyrosine phosphatase 1 (Ptpmt1, Q9D622); Glycerol-3-phosphate acyltransferase; Cardiolipin synthase

Genes in the diagram
Gpam, Crls1

Metabolites
Coenzyme A; Cytidine monophosphate; Cytidine triphosphate; Dihydroxyacetone phosphate; Eicosadienoyl-CoA; Glycerol 3-phosphate; Hydrogen Ion; Linoleoyl-CoA; LysoPA(18:2(9Z,12Z)/0:0); NAD; NADH; PA(18:2(9Z,12Z)/20:2(11Z,14Z)); PG(16:0/16:0); Phosphate; Pyrophosphate; Water

References
PMID 3027100, PMID 3755721, PMID 3015943, PMID 1721057, PMID 16682971, PMID 16141072